# alpha-Linolenic acid metabolism - Bacillus subtilis subsp. subtilis AG1839
KEGG pathway bsut00592
Organism: Bacillus subtilis subsp. subtilis AG1839 (Prokaryotes > Bacteria > Bacilli > Bacillus)
Derived from the reference map by orthology, which does not show that the pathway is active here.
Class: Metabolism > Lipid metabolism

[Reactions]
  3-Oxo-OPC8-CoA => OPC6-CoA. OPC6-CoA + Acetyl-CoA <=> CoA + 3-Oxo-OPC8-CoA (R07891, EC 2.3.1.16). Catalysed by acetyl-CoA acyltransferase: fadA (BSUB_03504).
  3-Oxo-OPC6-CoA => OPC4-CoA. OPC4-CoA + Acetyl-CoA <=> CoA + 3-Oxo-OPC6-CoA (R07895, EC 2.3.1.16). Catalysed by acetyl-CoA acyltransferase: fadA.
  3-Oxo-OPC4-CoA => (+)-7-Isojasmonic acid CoA. (+)-7-Isojasmonic acid CoA + Acetyl-CoA <=> CoA + 3-Oxo-OPC4-CoA (R07899, EC 2.3.1.16). Catalysed by acetyl-CoA acyltransferase: fadA.
